One subsystem of YT_bin_21_pep (JianfengLiu1/Biohydrogen_GEMs_iMeta), a genome-scale metabolic model of an organism or community that the file does not name: 7 reactions and 6 genes.
The model file names no subsystems; reactions are grouped by the subsystem or pathway that their identifiers have in BiGG, VMH, KEGG or MetaCyc, so a group may be only a fragment of its pathway.

1. AAAN
   Acetaldehyde + Acetyl-CoA + H+ + NADH ⇌ S-acetoin + CoA + NAD+  (cytosol)
   Genes: YT_bin_21_GM000897

2. ACTD_1
   Diacetyl + NADH + H+ → R Acetoin + NAD+  (cytosol)
   Genes: YT_bin_21_GM001177

3. Butyrate kinase, EC 2.7.2.7
   ATP + Butyrate (n-C4:0) ⇌ ADP + Butanoyl phosphate  (cytosol)

4. Phosphate butyryltransferase, EC 2.3.1.19
   Butanoyl-CoA + Phosphate ⇌ Butanoyl phosphate + CoA  (cytosol)
   Genes: YT_bin_21_GM000313 or YT_bin_21_GM001041 or YT_bin_21_GM001042

5. HCO3 equilibration reaction, EC 4.2.1.1
   CO2 + H2O ⇌ H+ + Bicarbonate  (cytosol)
   Genes: none (spontaneous)

6. SAOR
   Diacetyl + NADH + H+ → S-acetoin + NAD+  (cytosol)
   Genes: YT_bin_21_GM001177

7. T2ECR
   Crotonoyl-CoA + H+ + NADPH → Butanoyl-CoA + NADP+  (cytosol)
   Genes: YT_bin_21_GM000907

Genes: YT_bin_21_GM000897, YT_bin_21_GM001177, YT_bin_21_GM000313, YT_bin_21_GM001041, YT_bin_21_GM001042, YT_bin_21_GM000907

Subsystem: Butanoate metabolism